One subsystem of Soybean_GSMM (LucianaMartins26/DielModels), a genome-scale metabolic model of an organism or community that the file does not name: 5 reactions and 4 genes.
The model file names no subsystems; reactions are grouped by the subsystem or pathway that their identifiers have in BiGG, VMH, KEGG or MetaCyc, so a group may be only a fragment of its pathway.

1. RXN-8382
   DMAPP + umbelliferone => demethylsuberosin + diphosphate  (cytosol)

2. RXN-8383
   demethylsuberosin + NADPH + oxygen + H+ => (+)-marmesin + NADP+ + H2O  (cytosol)

3. rxn11741
   (+)-marmesin + NADPH + oxygen + H+ => acetone + NADP+ + psoralen + 2 H2O  (cytosol)
   Genes: GN7V-66630 or GN7V-52775 or GN7V-55224 or GN7V-64384

4. RXN-8387
   NADPH + oxygen + psoralen + H+ => bergaptol + NADP+ + H2O  (cytosol)

5. S-Adenosyl-L-methionine:bergaptol O-methyltransferase
   bergaptol + S-adenosyl-L-methionine => bergapten + S-adenosyl-L-homocysteine + H+  (cytosol)

Subsystem: linear furanocoumarin biosynthesis